# Histidine metabolism - Staphylococcus aureus subsp. aureus 55/2053
KEGG pathway saua00340
Organism: Staphylococcus aureus subsp. aureus 55/2053 (Prokaryotes > Bacteria > Bacilli > Staphylococcus)
Genes are placed on KEGG's reference pathway by orthology. The organism may not use every step.
Class: Metabolism > Amino acid metabolism

## Histidine degradation, histidine => N-formiminoglutamate => glutamate (module M00045, complete in this genome)
(1) L-Histidine => Urocanate. L-Histidine <=> Urocanate + Ammonia (R01168, EC 4.3.1.3). Catalysed by histidine ammonia-lyase: SAAG_00548.
(2) Urocanate => 4-Imidazolone-5-propanoate. 4-Imidazolone-5-propanoate <=> Urocanate + H2O (R02914, EC 4.2.1.49). Catalysed by urocanate hydratase: SAAG_00158.
(3) 4-Imidazolone-5-propanoate => N-Formimino-L-glutamate. 4-Imidazolone-5-propanoate + H2O <=> N-Formimino-L-glutamate (R02288, EC 3.5.2.7). Catalysed by imidazolonepropionase: SAAG_00157.
(4) N-Formimino-L-glutamate => N-Formyl-L-glutamate. Reaction R02286. No gene is listed for this step.
(5) N-Formyl-L-glutamate => L-Glutamate. Reaction R00525. No gene is listed for this step.
- Alternative to steps 4-5: N-Formimino-L-glutamate => L-Glutamate. N-Formimino-L-glutamate + H2O <=> L-Glutamate + Formamide (R02285, EC 3.5.3.8). Catalysed by formiminoglutamase: SAAG_00161.

## Histidine biosynthesis, PRPP => histidine (module M00026, partly present)
(1) 5-Phospho-alpha-D-ribose 1-diphosphate <=> 1-(5-Phospho-D-ribosyl)-ATP. 1-(5-Phospho-D-ribosyl)-ATP + Diphosphate <=> ATP + 5-Phospho-alpha-D-ribose 1-diphosphate (R01071, EC 2.4.2.17). Catalysed by ATP phosphoribosyltransferase: SAAG_00503.
(2) 1-(5-Phospho-D-ribosyl)-ATP => Phosphoribosyl-AMP. 1-(5-Phospho-D-ribosyl)-ATP + H2O <=> Phosphoribosyl-AMP + Diphosphate (R04035, EC 3.6.1.31). Catalysed by phosphoribosyl-AMP cyclohydrolase / phosphoribosyl-ATP pyrophosphohydrolase: SAAG_00496.
(3) Phosphoribosyl-AMP => 5-(5-Phospho-D-ribosylaminoformimino)-1-(5-phosphoribosyl)-imidazole-4-carboxamide. Phosphoribosyl-AMP + H2O <=> 5-(5-Phospho-D-ribosylaminoformimino)-1-(5-phosphoribosyl)-imidazole-4-carboxamide (R04037, EC 3.5.4.19). Catalysed by phosphoribosyl-AMP cyclohydrolase / phosphoribosyl-ATP pyrophosphohydrolase: SAAG_00496.
(4) 5-(5-Phospho-D-ribosylaminoformimino)-1-(5-phosphoribosyl)-imidazole-4-carboxamide <=> N-(5'-Phospho-D-1'-ribulosylformimino)-5-amino-1-(5''-phospho-D-ribosyl)-4-imidazolecarboxamide (R04640, EC 5.3.1.16). Catalysed by phosphoribosylformimino-5-aminoimidazole carboxamide ribotide isomerase: SAAG_00498.
(5) N-(5'-Phospho-D-1'-ribulosylformimino)-5-amino-1-(5''-phospho-D-ribosyl)-4-imidazolecarboxamide => D-erythro-1-(Imidazol-4-yl)glycerol 3-phosphate. N-(5'-Phospho-D-1'-ribulosylformimino)-5-amino-1-(5''-phospho-D-ribosyl)-4-imidazolecarboxamide + L-Glutamine <=> D-erythro-1-(Imidazol-4-yl)glycerol 3-phosphate + 1-(5'-Phosphoribosyl)-5-amino-4-imidazolecarboxamide + L-Glutamate (R04558, EC 4.3.2.10). Catalysed by imidazole glycerol-phosphate synthase subunit HisF: SAAG_00497; imidazole glycerol-phosphate synthase subunit HisH: SAAG_00499.
(6) D-erythro-1-(Imidazol-4-yl)glycerol 3-phosphate => 3-(Imidazol-4-yl)-2-oxopropyl phosphate. D-erythro-1-(Imidazol-4-yl)glycerol 3-phosphate <=> 3-(Imidazol-4-yl)-2-oxopropyl phosphate + H2O (R03457, EC 4.2.1.19). Catalysed by imidazoleglycerol-phosphate dehydratase: SAAG_00500.
(7) 3-(Imidazol-4-yl)-2-oxopropyl phosphate <=> L-Histidinol phosphate. L-Histidinol phosphate + 2-Oxoglutarate <=> 3-(Imidazol-4-yl)-2-oxopropyl phosphate + L-Glutamate (R03243, EC 2.6.1.9). Catalysed by histidinol-phosphate aminotransferase: SAAG_00501, SAAG_01147.
(8) L-Histidinol phosphate => L-Histidinol. Reaction R03013. No gene is listed for this step.
(9) L-Histidinol => L-Histidinal. L-Histidinol + NAD+ <=> L-Histidinal + NADH + H+ (R03012, EC 1.1.1.23). Catalysed by histidinol dehydrogenase: SAAG_00502.
(10) L-Histidinal => L-Histidine. L-Histidinal + H2O + NAD+ <=> L-Histidine + NADH + H+ (R01163, EC 1.1.1.23). Catalysed by histidinol dehydrogenase: SAAG_00502.

## Further reactions
- Imidazole-4-acetaldehyde => Imidazole-4-acetate. Imidazole-4-acetaldehyde + NAD+ + H2O <=> Imidazole-4-acetate + NADH + H+ (R04065, EC 1.2.1.3). Catalysed by aldehyde dehydrogenase (NAD+): SAAG_00650, SAAG_02336.

## Modules complete in this genome
- Histidine degradation, histidine => N-formiminoglutamate => glutamate (M00045)
